Path2Models BMID000000141338: Aflatoxin biosynthesis
Organism: Croceibacter atlanticus (strain ATCC BAA-628 / HTCC2559 / KCTC 12090)
1 reaction and 4 genes.
The model assigns no subsystems; reactions are grouped by the KEGG pathway of their KEGG reaction, so a group may be only a fragment of its pathway. Arrows are two-way because the pipeline did not curate directions.

- H(+) + malonyl-CoA(5-) + ADP + phosphate <-> acetyl-CoA(4-) + ATP + bicarbonate in the intracellular. Acetyl-CoA:carbon-dioxide ligase (ADP-forming) (EC 6.4.1.2), encoded by CA2559_RS00850 or accB or accC or accD.

Genes: CA2559_RS00850, accB, accC, accD